GCA_001077535.2 (dienerlab/2026_strain_course): sucrose degradation III (sucrose invertase)
Organism: an organism or community that the file does not name
47 reactions and 4 genes.

- H2O + Sucrose -> D-Glucose + D-Fructose in the cytosol. sucrose glucohydrolase (EC 3.2.1.26, 3.2.1.48), encoded by CP011968_1_1789 or CP011968_1_2996 or CP011968_1_524.
- D-Glucose + ATP -> H+ + ADP + D-glucose-6-phosphate in the cytosol. ATP:D-glucose 6-phosphotransferase (EC 2.7.1.1, 2.7.1.2), no gene assigned.
- D-glucose-6-phosphate <-> D-fructose-6-phosphate in the cytosol. D-glucose-6-phosphate aldose-ketose-isomerase (EC 5.3.1.9), encoded by CP011968_1_3214.
- beta-D-Glucose 6-phosphate <-> D-fructose-6-phosphate in the cytosol. beta-D-Glucose 6-phosphate ketol-isomerase (EC 5.3.1.9), encoded by CP011968_1_3214.
- D-glucose-6-phosphate <-> beta-D-Glucose 6-phosphate in the cytosol. alpha-D-Glucose 6-phosphate ketol-isomerase (EC 5.3.1.9), encoded by CP011968_1_3214.
- D-Glucose + ITP -> H+ + D-glucose-6-phosphate + IDP in the cytosol. ITP:D-glucose 6-phosphotransferase (EC 2.7.1.1, 2.7.1.2), no gene assigned.
- D-Glucose + dATP -> H+ + D-glucose-6-phosphate + dADP in the cytosol. dATP:D-glucose 6-phosphotransferase (EC 2.7.1.1, 2.7.1.2), no gene assigned.
- ATP + D-Fructose -> H+ + ADP + D-fructose-6-phosphate in the cytosol. ATP:D-fructose 6-phosphotransferase (EC 2.7.1.1, 2.7.1.2), no gene assigned.
- D-Fructose + ITP -> H+ + IDP + D-fructose-6-phosphate in the cytosol. ITP:D-fructose 6-phosphotransferase (EC 2.7.1.1, 2.7.1.2), no gene assigned.
- D-Fructose + dATP -> H+ + D-fructose-6-phosphate + dADP in the cytosol. dATP:D-fructose 6-phosphotransferase (EC 2.7.1.1, 2.7.1.2), no gene assigned.
- ATP + D-Fructose -> H+ + ADP + 6-O-phosphonato-beta-D-fructofuranose in the cytosol. ATP:D-fructose 6-phosphotransferase (EC 2.7.1.1, 2.7.1.2), no gene assigned.
- 6-O-phosphonato-alpha-D-glucopyranose <-> 6-O-phosphonato-beta-D-fructofuranose in the cytosol. alpha-D-Glucose 6-phosphate ketol-isomerase (EC 5.3.1.9), encoded by CP011968_1_3214.
- D-Fructose + ITP -> H+ + IDP + 6-O-phosphonato-beta-D-fructofuranose in the cytosol. ITP:D-fructose 6-phosphotransferase (EC 2.7.1.1, 2.7.1.2), no gene assigned.
- D-Fructose + dATP -> H+ + dADP + 6-O-phosphonato-beta-D-fructofuranose in the cytosol. dATP:D-fructose 6-phosphotransferase (EC 2.7.1.1, 2.7.1.2), no gene assigned.
- ATP + D-Mannose -> H+ + ADP + D-mannose-6-phosphate in the cytosol. ATP:D-mannose 6-phosphotransferase (EC 2.7.1.1, 2.7.1.2), no gene assigned.
- ITP + D-Mannose -> H+ + IDP + D-mannose-6-phosphate in the cytosol. ITP:D-mannose 6-phosphotransferase (EC 2.7.1.1, 2.7.1.2), no gene assigned.
- dATP + D-Mannose -> H+ + D-mannose-6-phosphate + dADP in the cytosol. dATP:D-mannose 6-phosphotransferase (EC 2.7.1.1, 2.7.1.2), no gene assigned.
- beta-D-Glucose + ATP -> H+ + ADP + beta-D-Glucose 6-phosphate in the cytosol. ATP:beta-D-glucose 6-phosphotransferase (EC 2.7.1.1, 2.7.1.2), no gene assigned.
- ATP + GLUM -> H+ + ADP + D-Glucosamine phosphate in the cytosol. ATP:D-glucosamine 6-phosphotransferase (EC 2.7.1.1, 2.7.1.2), no gene assigned.
- ITP + GLUM -> H+ + IDP + D-Glucosamine phosphate in the cytosol. ITP:D-glucosamine 6-phosphotransferase (EC 2.7.1.1, 2.7.1.2), no gene assigned.
- dATP + GLUM -> H+ + D-Glucosamine phosphate + dADP in the cytosol. dATP:D-glucosamine 6-phosphotransferase (EC 2.7.1.1, 2.7.1.2), no gene assigned.
- H2O + Melitose -> D-Fructose + Melibiose in the cytosol. Raffinose fructohydrolase (EC 3.2.1.26, 3.2.1.48), encoded by CP011968_1_1789.
- ATP + D-Hexose -> ADP + D-Hexose 6-phosphate in the cytosol. ATP:D-hexose 6-phosphotransferase (EC 2.7.1.1, 2.7.1.2), no gene assigned.
- ITP + D-Hexose -> IDP + D-Hexose 6-phosphate in the cytosol. ITP:D-hexose 6-phosphotransferase (EC 2.7.1.1, 2.7.1.2), no gene assigned.
- dATP + D-Hexose -> dADP + D-Hexose 6-phosphate in the cytosol. dATP:D-hexose 6-phosphotransferase (EC 2.7.1.1, 2.7.1.2), no gene assigned.
- ATP + Sorbitol -> H+ + ADP + Sorbitol 6-phosphate in the cytosol. ATP:D-hexose 6-phosphotransferase (EC 2.7.1.1, 2.7.1.2), no gene assigned.
- ITP + Sorbitol -> H+ + IDP + Sorbitol 6-phosphate in the cytosol. ITP:D-hexose 6-phosphotransferase (EC 2.7.1.1, 2.7.1.2), no gene assigned.
- Sorbitol + dATP -> H+ + dADP + Sorbitol 6-phosphate in the cytosol. dATP:D-hexose 6-phosphotransferase (EC 2.7.1.1, 2.7.1.2), no gene assigned.
- H2O + Stachyose -> D-Fructose + Manninotriose in the cytosol. Stachyose fructohydrolase (EC 3.2.1.26, 3.2.1.48), encoded by CP011968_1_1789.
- H2O + 6-Phosphosucrose -> D-glucose-6-phosphate + D-Fructose in the cytosol. Sucrose 6-phosphate fructohydrolase (EC 3.2.1.26, 3.2.1.48), encoded by CP011968_1_1789.
- beta-D-Glucose + ITP -> H+ + IDP + beta-D-Glucose 6-phosphate in the cytosol. ITP:D-glucose 6-phosphotransferase (EC 2.7.1.1, 2.7.1.2), no gene assigned.
- H2O + Sucrose -> ALPHA-D-GLUCOSE + FRUCTOSE in the cytosol. sucrose alpha-glucohydrolase (EC 3.2.1.26, 3.2.1.48), encoded by CP011968_1_1789.
- ITP + ALPHA-D-GLUCOSE -> H+ + IDP + 6-O-phosphonato-alpha-D-glucopyranose in the cytosol. ITP:D-glucose 6-phosphotransferase (EC 2.7.1.1, 2.7.1.2), no gene assigned.
- dATP + ALPHA-D-GLUCOSE -> H+ + dADP + 6-O-phosphonato-alpha-D-glucopyranose in the cytosol. dATP:D-glucose 6-phosphotransferase (EC 2.7.1.1, 2.7.1.2), no gene assigned.
- ATP + ALPHA-D-GLUCOSE -> H+ + ADP + 6-O-phosphonato-alpha-D-glucopyranose in the cytosol. ATP:alpha-D-glucose 6-phosphotransferase (EC 2.7.1.1, 2.7.1.2), no gene assigned.
- ATP + FRUCTOSE -> H+ + ADP + 6-O-phosphonato-beta-D-fructofuranose in the cytosol. ATP:D-fructose 6-phosphotransferase (EC 2.7.1.1, 2.7.1.2), no gene assigned.
- beta-D-Glucose + dATP -> H+ + dADP + beta-D-Glucose 6-phosphate in the cytosol. dATP:D-glucose 6-phosphotransferase (EC 2.7.1.1, 2.7.1.2), no gene assigned.
- ATP + ALPHA-D-MANNOSE -> H+ + ADP + D-mannose-6-phosphate in the cytosol. ATP:D-mannose 6-phosphotransferase (EC 2.7.1.1, 2.7.1.2), no gene assigned.
- ATP + beta-D-Mannose -> H+ + ADP + D-mannose-6-phosphate in the cytosol. ATP:D-mannose 6-phosphotransferase (EC 2.7.1.1, 2.7.1.2), no gene assigned.
- ITP + ALPHA-D-MANNOSE -> H+ + IDP + D-mannose-6-phosphate in the cytosol. ITP:D-mannose 6-phosphotransferase (EC 2.7.1.1, 2.7.1.2), no gene assigned.
- ITP + beta-D-Mannose -> H+ + IDP + D-mannose-6-phosphate in the cytosol. ITP:D-mannose 6-phosphotransferase (EC 2.7.1.1, 2.7.1.2), no gene assigned.
- dATP + ALPHA-D-MANNOSE -> H+ + D-mannose-6-phosphate + dADP in the cytosol. dATP:D-mannose 6-phosphotransferase (EC 2.7.1.1, 2.7.1.2), no gene assigned.
- dATP + beta-D-Mannose -> H+ + D-mannose-6-phosphate + dADP in the cytosol. dATP:D-mannose 6-phosphotransferase (EC 2.7.1.1, 2.7.1.2), no gene assigned.
- ATP + beta-D-Glucosamine -> H+ + ADP + D-Glucosamine phosphate in the cytosol. ATP:D-glucosamine 6-phosphotransferase (EC 2.7.1.1, 2.7.1.2), no gene assigned.
- ITP + beta-D-Glucosamine -> H+ + IDP + D-Glucosamine phosphate in the cytosol. ITP:D-glucosamine 6-phosphotransferase (EC 2.7.1.1, 2.7.1.2), no gene assigned.
- dATP + beta-D-Glucosamine -> H+ + D-Glucosamine phosphate + dADP in the cytosol. dATP:D-glucosamine 6-phosphotransferase (EC 2.7.1.1, 2.7.1.2), no gene assigned.
- H2O + 6-Phosphosucrose -> 6-O-phosphonato-alpha-D-glucopyranose + FRUCTOSE in the cytosol. R06102 (EC 3.2.1.26, 3.2.1.48), encoded by CP011968_1_1789.